Glycerophospholipid metabolism in Escherichia coli MS 146 1 (part 2 of 2)
Subsystem of AGORA2 Escherichia coli MS 146 1, a genome-scale metabolic model of Escherichia coli MS 146 1, version 2.01. It holds 204 reactions and 72 genes.

104. isotetradecanoyl-glycerol-3-phosphate O-acyltransferase (G3PATI14), EC 2.3.1.15
   Glycerol 3-phosphate + proton + fa1coa,Iso-C14:0 CoA Isotetradecanoyl-CoA -> 1-isotetradecanoyl-sn-glycerol 3-phosphate (12-methyl-tridecanoyl, iso-C14) + Coenzyme A  (cytosol)
   Genes: (WP_001272796.1 or HMPREF9543_RS14615) or (HMPREF9543_RS16815 and HMPREF9543_RS15770)
   MetaNetX MNXR28664

105. isotetradecanoyl-1-acylglycerol-3-phosphate O-acyltransferase (ACOAAGPATI14), EC 2.3.1.51
   1-isotetradecanoyl-sn-glycerol 3-phosphate (12-methyl-tridecanoyl, iso-C14) + fa1coa,Iso-C14:0 CoA Isotetradecanoyl-CoA -> Coenzyme A + proton + 1,2-diisotetradecanoyl-sn-glycerol 3-phosphate (12-methyl-tridecanoyl, iso-C14)  (cytosol)
   Genes: HMPREF9543_RS20580 or WP_000965722.1
   MetaNetX MNXR28673

106. isotetradecanoyl-phosphatidate cytidylyltransferase (DASYNI14), EC 2.7.7.41
   CTP + proton + 1,2-diisotetradecanoyl-sn-glycerol 3-phosphate (12-methyl-tridecanoyl, iso-C14) -> CDP-1,2-diisotetradecanoylglycerol (12-methyl-tridecanoyl, iso-C14) + Diphosphate  (cytosol)
   Genes: WP_000922446.1 or HMPREF9543_RS08495 or HMPREF9543_RS06010
   MetaNetX MNXR80503

107. isotetradecanoyl-CDPdiacylglycerolsn-glycerol-3-phosphate 3-phosphatidyltransferase (PGSAI14), EC 2.7.8.5
   CDP-1,2-diisotetradecanoylglycerol (12-methyl-tridecanoyl, iso-C14) + Glycerol 3-phosphate -> CMP + proton + Phosphatidylglycerophosphate (12-methyltridecanoyl, iso-C14)  (cytosol)
   Genes: HMPREF9543_RS12395 or WP_001160187.1 or HMPREF9543_RS06005
   MetaNetX MNXR28718

108. isotetradecanoyl-Phosphatidylglycerophosphate phosphohydrolase (PGPPI14), EC 3.1.3.27
   Water + Phosphatidylglycerophosphate (12-methyltridecanoyl, iso-C14) -> Phosphatidylglycerol (12-methyltridecanoyl, iso-C14) + hydrogenphosphate  (cytosol)
   Genes: (WP_000154044.1 or HMPREF9543_RS05025) or (WP_001256538.1 or HMPREF9543_RS05515)
   MetaNetX MNXR28724

109. isotetradecanoyl-CDPdiacylglycerol-serine O-phosphatidyltransferase (PSSAI14), EC 2.7.8.8
   CDP-1,2-diisotetradecanoylglycerol (12-methyl-tridecanoyl, iso-C14) + L-serine -> CMP + proton + Phosphatidylserine (12-methyl-tridecanoyl, iso-C14)  (cytosol)
   Genes: HMPREF9543_RS00960
   MetaNetX MNXR28685

110. isotetradecanoyl-phosphatidylserine decarboxylase (PSDI14), EC 4.1.1.65
   proton + Phosphatidylserine (12-methyl-tridecanoyl, iso-C14) -> Carbon dioxide + Phosphatidylethanolamine (12-methyl-tridecanoyl, iso-C14)  (cytosol)
   Genes: HMPREF9543_RS08040
   MetaNetX MNXR28691

111. isopentadecanoyl-glycerol-3-phosphate O-acyltransferase (G3PATI15), EC 2.3.1.15
   Glycerol 3-phosphate + proton + fa3coa,Iso-C15:0 CoA Isopentadecanoyl-CoA -> 1-isopentadecanoyl-sn-glycerol 3-phosphate (13-methyl-tetradecanoyl, iso-C15) + Coenzyme A  (cytosol)
   Genes: (WP_001272796.1 or HMPREF9543_RS14615) or (HMPREF9543_RS16815 and HMPREF9543_RS15770)
   MetaNetX MNXR28665

112. isopentadecanoyl-1-acylglycerol-3-phosphate O-acyltransferase (ACOAAGPATI15), EC 2.3.1.51
   1-isopentadecanoyl-sn-glycerol 3-phosphate (13-methyl-tetradecanoyl, iso-C15) + fa3coa,Iso-C15:0 CoA Isopentadecanoyl-CoA -> Coenzyme A + proton + 1,2-diisopentadecanoyl-sn-glycerol 3-phosphate (13-methyl-tetradecanoyl, iso-C15)  (cytosol)
   Genes: WP_000965722.1 or HMPREF9543_RS20580
   MetaNetX MNXR28674

113. isopentadecanoyl-phosphatidate cytidylyltransferase (DASYNI15), EC 2.7.7.41
   CTP + proton + 1,2-diisopentadecanoyl-sn-glycerol 3-phosphate (13-methyl-tetradecanoyl, iso-C15) -> CDP-1,2-diisopentadecanoylglycerol (13-methyl-tetradecanoyl, iso-C15) + Diphosphate  (cytosol)
   Genes: HMPREF9543_RS08495 or WP_000922446.1 or HMPREF9543_RS06010
   MetaNetX MNXR80504

114. isopentadecanoyl-CDPdiacylglycerolsn-glycerol-3-phosphate 3-phosphatidyltransferase (PGSAI15), EC 2.7.8.5
   CDP-1,2-diisopentadecanoylglycerol (13-methyl-tetradecanoyl, iso-C15) + Glycerol 3-phosphate -> CMP + proton + Phosphatidylglycerophosphate (13-methyltetradecanoyl, iso-C15)  (cytosol)
   Genes: HMPREF9543_RS12395 or WP_001160187.1 or HMPREF9543_RS06005
   MetaNetX MNXR28719

115. isopentadecanoyl-Phosphatidylglycerophosphate phosphohydrolase (PGPPI15), EC 3.1.3.27
   Water + Phosphatidylglycerophosphate (13-methyltetradecanoyl, iso-C15) -> Phosphatidylglycerol (13-methyltetradecanoyl, iso-C15) + hydrogenphosphate  (cytosol)
   Genes: (WP_000154044.1 or HMPREF9543_RS05025) or (WP_001256538.1 or HMPREF9543_RS05515)
   MetaNetX MNXR28725

116. isopentadecanoyl-CDPdiacylglycerol-serine O-phosphatidyltransferase (PSSAI15), EC 2.7.8.8
   CDP-1,2-diisopentadecanoylglycerol (13-methyl-tetradecanoyl, iso-C15) + L-serine -> CMP + proton + Phosphatidylserine (13-methyl-tetradecanoyl, iso-C15)  (cytosol)
   Genes: HMPREF9543_RS00960
   MetaNetX MNXR28686

117. isopentadecanoyl-phosphatidylserine decarboxylase (PSDI15), EC 4.1.1.65
   proton + Phosphatidylserine (13-methyl-tetradecanoyl, iso-C15) -> Carbon dioxide + Phosphatidylethanolamine (13-methyl-tetradecanoyl, iso-C15)  (cytosol)
   Genes: HMPREF9543_RS08040
   MetaNetX MNXR28692

118. isohexadecanoyl-glycerol-3-phosphate O-acyltransferase (G3PATI16), EC 2.3.1.15
   Glycerol 3-phosphate + proton + fa6coa,Iso-C16:0 CoA Isohexadecanoyl-CoA -> 1-isohexadecanoyl-sn-glycerol 3-phosphate (14-methyl-pentadecanoyl, iso-C16) + Coenzyme A  (cytosol)
   Genes: (HMPREF9543_RS14615 or WP_001272796.1) or (HMPREF9543_RS16815 and HMPREF9543_RS15770)
   MetaNetX MNXR28667

119. isohexadecanoyl-1-acylglycerol-3-phosphate O-acyltransferase (ACOAAGPATI16), EC 2.3.1.51
   1-isohexadecanoyl-sn-glycerol 3-phosphate (14-methyl-pentadecanoyl, iso-C16) + fa6coa,Iso-C16:0 CoA Isohexadecanoyl-CoA -> Coenzyme A + proton + 1,2-diisohexadecanoyl-sn-glycerol 3-phosphate (14-methyl-pentadecanoyl, iso-C16)  (cytosol)
   Genes: WP_000965722.1 or HMPREF9543_RS20580
   MetaNetX MNXR28676

120. isohexadecanoyl-phosphatidate cytidylyltransferase (DASYNI16), EC 2.7.7.41
   CTP + proton + 1,2-diisohexadecanoyl-sn-glycerol 3-phosphate (14-methyl-pentadecanoyl, iso-C16) -> CDP-1,2-diisohexadecanoylglycerol (14-methyl-pentadecanoyl, iso-C16) + Diphosphate  (cytosol)
   Genes: HMPREF9543_RS06010 or HMPREF9543_RS08495 or WP_000922446.1
   MetaNetX MNXR80506

121. isohexadecanoyl-CDPdiacylglycerolsn-glycerol-3-phosphate 3-phosphatidyltransferase (PGSAI16), EC 2.7.8.5
   CDP-1,2-diisohexadecanoylglycerol (14-methyl-pentadecanoyl, iso-C16) + Glycerol 3-phosphate -> CMP + proton + Phosphatidylglycerophosphate (14-methylpentadecanoyl, iso-C16)  (cytosol)
   Genes: HMPREF9543_RS12395 or WP_001160187.1 or HMPREF9543_RS06005
   MetaNetX MNXR28721

122. isohexadecanoyl-Phosphatidylglycerophosphate phosphohydrolase (PGPPI16), EC 3.1.3.27
   Water + Phosphatidylglycerophosphate (14-methylpentadecanoyl, iso-C16) -> Phosphatidylglycerol (14-methylpentadecanoyl, iso-C16) + hydrogenphosphate  (cytosol)
   Genes: (WP_000154044.1 or HMPREF9543_RS05025) or (WP_001256538.1 or HMPREF9543_RS05515)
   MetaNetX MNXR28727

123. isohexadecanoyl-CDPdiacylglycerol-serine O-phosphatidyltransferase (PSSAI16), EC 2.7.8.8
   CDP-1,2-diisohexadecanoylglycerol (14-methyl-pentadecanoyl, iso-C16) + L-serine -> CMP + proton + Phosphatidylserine (14-methyl-pentadecanoyl, iso-C16)  (cytosol)
   Genes: HMPREF9543_RS00960
   MetaNetX MNXR28688

124. isohexadecanoyl-phosphatidylserine decarboxylase (PSDI16), EC 4.1.1.65
   proton + Phosphatidylserine (14-methyl-pentadecanoyl, iso-C16) -> Carbon dioxide + Phosphatidylethanolamine (14-methyl-pentadecanoyl, iso-C16)  (cytosol)
   Genes: HMPREF9543_RS08040
   MetaNetX MNXR28694

125. isoheptadecanoyl-glycerol-3-phosphate O-acyltransferase (G3PATI17), EC 2.3.1.15
   Glycerol 3-phosphate + fa11coa, Iso-C17:0 CoA Isoheptadecanoyl-CoA -> 1-isoheptadecanoyl-sn-glycerol 3-phosphate (15-methyl-hexadecanoyl, iso-C17) + Coenzyme A  (cytosol)
   Genes: (WP_001272796.1 or HMPREF9543_RS14615) or (HMPREF9543_RS15770 and HMPREF9543_RS16815)
   MetaNetX MNXR28662

126. isoheptadecanoyl-1-acylglycerol-3-phosphate O-acyltransferase (ACOAAGPATI17), EC 2.3.1.51
   1-isoheptadecanoyl-sn-glycerol 3-phosphate (15-methyl-hexadecanoyl, iso-C17) + fa11coa, Iso-C17:0 CoA Isoheptadecanoyl-CoA -> Coenzyme A + 1,2-diisoheptadecanoyl-sn-glycerol 3-phosphate (15-methyl-hexadecanoyl, iso-C17)  (cytosol)
   Genes: WP_000965722.1 or HMPREF9543_RS20580
   MetaNetX MNXR28672

127. isoheptadecanoyl-phosphatidate cytidylyltransferase (DASYNI17), EC 2.7.7.41
   CTP + proton + 1,2-diisoheptadecanoyl-sn-glycerol 3-phosphate (15-methyl-hexadecanoyl, iso-C17) -> CDP-1,2-diisoheptadecanoylglycerol (15-methyl-hexadecanoyl, iso-C17) + Diphosphate  (cytosol)
   Genes: HMPREF9543_RS06010 or HMPREF9543_RS08495 or WP_000922446.1
   MetaNetX MNXR80501

128. isoheptadecanoyl-CDPdiacylglycerolsn-glycerol-3-phosphate 3-phosphatidyltransferase (PGSAI17), EC 2.7.8.5
   CDP-1,2-diisoheptadecanoylglycerol (15-methyl-hexadecanoyl, iso-C17) + Glycerol 3-phosphate -> CMP + proton + Phosphatidylglycerophosphate (15-methyl-hexadecanoyl, iso-C17)  (cytosol)
   Genes: WP_001160187.1 or HMPREF9543_RS12395 or HMPREF9543_RS06005
   MetaNetX MNXR28716

129. isoheptadecanoyl-Phosphatidylglycerophosphate phosphohydrolase (PGPPI17), EC 3.1.3.27
   Water + Phosphatidylglycerophosphate (15-methyl-hexadecanoyl, iso-C17) -> Phosphatidylglycerol (15-methyl-hexadecanoyl, iso-C17) + hydrogenphosphate  (cytosol)
   Genes: (HMPREF9543_RS05025 or WP_000154044.1) or (HMPREF9543_RS05515 or WP_001256538.1)
   MetaNetX MNXR28722

130. isoheptadecanoyl-CDPdiacylglycerol-serine O-phosphatidyltransferase (PSSAI17), EC 2.7.8.8
   CDP-1,2-diisoheptadecanoylglycerol (15-methyl-hexadecanoyl, iso-C17) + L-serine -> CMP + proton + Phosphatidylserine (15-methyl-hexadecanoyl, iso-C17)  (cytosol)
   Genes: HMPREF9543_RS00960
   MetaNetX MNXR28683

131. isoheptadecanoyl-phosphatidylserine decarboxylase (PSDI17), EC 4.1.1.65
   proton + Phosphatidylserine (15-methyl-hexadecanoyl, iso-C17) -> Carbon dioxide + Phosphatidylethanolamine (15-methyl-hexadecanoyl, iso-C17)  (cytosol)
   Genes: HMPREF9543_RS08040
   MetaNetX MNXR28689

132. glycerol-3-phosphate cytidylyltransferase (G3PCT), EC 2.7.7.39
   CTP + Glycerol 3-phosphate + proton -> CDPglycerol + Diphosphate  (cytosol)
   Genes: WP_000859525.1 or HMPREF9543_RS07235
   MetaNetX MNXR99874

133. Glycerol-3-Phosphate Dehydrogenase (NAD) (G3PD1), EC 1.1.1.94
   Glycerol 3-phosphate + Nicotinamide adenine dinucleotide <-> Dihydroxyacetone phosphate + proton + Nicotinamide adenine dinucleotide - reduced  (cytosol)
   Genes: HMPREF9543_RS17840 or HMPREF9543_RS17840
   MetaNetX MNXR2438

134. Alkaline Phosphatase (ALKP), EC 3.1.3.1
   Dihydroxyacetone phosphate + Water -> glycerone + hydrogenphosphate  (cytosol)
   Genes: HMPREF9543_RS05195 or WP_000814403.1
   MetaNetX MNXR662

135. Acyl-CoA:glycerone-phosphate O-acyltransferase (GPOAT)
   Acyl coenzyme A + Dihydroxyacetone phosphate <-> 1-acylglycerone 3-phosphate(2-) + Coenzyme A + proton  (cytosol)
   Genes: WP_001122777.1 or HMPREF9543_RS17945

136. glycerol-3-phosphate dehydrogenase (NADP) (G3PD2), EC 1.1.1.94
   Glycerol 3-phosphate + Nicotinamide adenine dinucleotide phosphate -> Dihydroxyacetone phosphate + proton + Nicotinamide adenine dinucleotide phosphate - reduced  (cytosol)
   Genes: HMPREF9543_RS17840 or HMPREF9543_RS17840
   Rhea 11099; KEGG R00844; MetaNetX MNXR99877

137. glycerol-3-phosphate dehydrogenase (ubiquinone-8) (G3PD5), EC 1.1.99.5
   Glycerol 3-phosphate + Ubiquinone-8 -> Dihydroxyacetone phosphate + Ubiquinol-8  (cytosol)
   Genes: WP_000448131.1
   MetaNetX MNXR69074

138. glycerol-3-phosphate dehydrogenase (menaquinone-8) (G3PD6), EC 1.1.99.5
   Glycerol 3-phosphate + Menaquinone 8 -> Dihydroxyacetone phosphate + Menaquinol 8  (cytosol)
   Genes: HMPREF9543_RS11125 or ((HMPREF9543_RS03715 or WP_001209927.1) and (WP_000857277.1 or HMPREF9543_RS03710))
   MetaNetX MNXR26706

139. glycerol-3-phosphate dehydrogenase (demethylmenaquinone-8) (G3PD7), EC 1.1.99.5
   2-Demethylmenaquinone 8 + Glycerol 3-phosphate -> 2-Demethylmenaquinol 8 + Dihydroxyacetone phosphate  (cytosol)
   Genes: HMPREF9543_RS11125 or ((WP_001209927.1 or HMPREF9543_RS03715) and (HMPREF9543_RS03710 or WP_000857277.1))
   MetaNetX MNXR69075

140. glycerol 3 phosphate dehydrogenase FAD irreversible (G3PD8i)
   Flavin adenine dinucleotide oxidized + Glycerol 3-phosphate -> Dihydroxyacetone phosphate + Flavin adenine dinucleotide reduced  (cytosol)
   Genes: (HMPREF9543_RS03715 or WP_001209927.1) or HMPREF9543_RS11125 or (HMPREF9543_RS03710 or WP_000857277.1) or WP_000448131.1

141. Phosphatidylserine syntase (n-C14:0) (PSSA140), EC 2.7.8.8
   CDP-1,2-ditetradecanoylglycerol + L-serine -> CMP + proton + phosphatidylserine (ditetradecanoyl, n-C14:0)  (cytosol)
   Genes: HMPREF9543_RS00960
   MetaNetX MNXR69813

142. Phosphatidylserine decarboxylase (n-C14:0) (PSD140), EC 4.1.1.65
   proton + phosphatidylserine (ditetradecanoyl, n-C14:0) -> Carbon dioxide + phosphatidylethanolamine (ditetradecanoyl, n-C14:0)  (cytosol)
   Genes: HMPREF9543_RS08040
   MetaNetX MNXR69802

143. N-Acyl-L-amino-acid amidohydrolase (ALAAH)
   N-Acyl-L-amino acid + Water <-> R total + proton + L-2-Amino acid  (cytosol)
   Genes: WP_001277801.1

144. 6-carboxyhexanoate-CoA ligase (CHCOAL), EC 6.2.1.14
   ATP + Coenzyme A + Pimelate -> AMP + Pimeloyl-CoA + Diphosphate  (cytosol)
   MetaNetX MNXR1141

145. diacylglycerol kinase (n-C12:0) (DAGK120), EC 2.7.1.107
   1,2-Diacyl-sn-glycerol (didodecanoyl, n-C12:0) + ATP -> ADP + proton + 1,2-didodecanoyl-sn-glycerol 3-phosphate  (cytosol)
   Genes: WP_000002907.1 or HMPREF9543_RS14610
   MetaNetX MNXR94179

146. diacylglycerol kinase (n-C14:0) (DAGK140), EC 2.7.1.107
   1,2-Diacyl-sn-glycerol (ditetradecanoyl, n-C14:0) + ATP -> ADP + proton + 1,2-ditetradecanoyl-sn-glycerol 3-phosphate  (cytosol)
   Genes: HMPREF9543_RS14610 or WP_000002907.1
   MetaNetX MNXR94180

147. diacylglycerol kinase (n-C14:1) (DAGK141), EC 2.7.1.107
   1,2-Diacyl-sn-glycerol (ditetradec-7-enoyl, n-C14:1) + ATP -> ADP + proton + 1,2-ditetradec-7-enoyl-sn-glycerol 3-phosphate  (cytosol)
   Genes: HMPREF9543_RS14610 or WP_000002907.1
   MetaNetX MNXR94181

148. diacylglycerol kinase (n-C16:0) (DAGK160), EC 2.7.1.107
   1,2-Diacyl-sn-glycerol (dihexadecanoyl, n-C16:0) + ATP -> ADP + proton + 1,2-dihexadecanoyl-sn-glycerol 3-phosphate  (cytosol)
   Genes: HMPREF9543_RS14610 or WP_000002907.1
   MetaNetX MNXR82117

149. diacylglycerol kinase (n-C16:1) (DAGK161), EC 2.7.1.107
   1,2-Diacyl-sn-glycerol (dihexadec-9-enoyl, n-C16:1) + ATP -> ADP + proton + 1,2-dihexadec-9-enoyl-sn-glycerol 3-phosphate  (cytosol)
   Genes: HMPREF9543_RS14610 or WP_000002907.1
   MetaNetX MNXR94182

150. diacylglycerol kinase (n-C18:0) (DAGK180), EC 2.7.1.107
   1,2-Diacyl-sn-glycerol (dioctadecanoyl, n-C18:0) + ATP -> ADP + proton + 1,2-dioctadecanoyl-sn-glycerol 3-phosphate  (cytosol)
   Genes: WP_000002907.1 or HMPREF9543_RS14610
   MetaNetX MNXR94183

151. diacylglycerol kinase (n-C18:1) (DAGK181), EC 2.7.1.107
   1,2-Diacyl-sn-glycerol (dioctadec-11-enoyl, n-C18:1) + ATP -> ADP + proton + 1,2-dioctadec-11-enoyl-sn-glycerol 3-phosphate  (cytosol)
   Genes: WP_000002907.1 or HMPREF9543_RS14610
   MetaNetX MNXR94184

152. Ethanolamine-Phosphate Cytidylyltransferase (EPCTX), EC 2.7.7.14
   (2-Aminoethyl)phosphonate + CTP + proton -> CMP-2-aminoethylphosphonate + Diphosphate  (cytosol)
   Genes: HMPREF9543_RS19140

153. Glycerophosphodiester Phosphodiesterase (Glycerophosphocholine) (GPDDA1), EC 3.1.4.2, 3.1.4.46
   sn-Glycero-3-phosphocholine + Water -> Choline + Glycerol 3-phosphate + proton  (cytosol)
   Genes: (HMPREF9543_RS11030 or WP_000779105.1 or WP_000073613.1) or HMPREF9543_RS03700
   Rhea 16064; KEGG R01030; MetaNetX MNXR100410

154. Choline dehydrogenase (NADP) (CHOLDH)
   Choline + Nicotinamide adenine dinucleotide phosphate <-> betaine aldehyde + proton + Nicotinamide adenine dinucleotide phosphate - reduced  (cytosol)
   Genes: HMPREF9543_RS11820 or WP_000741518.1 or HMPREF9543_RS10845 or HMPREF9543_RS14065 or HMPREF9543_RS21585 or HMPREF9543_RS05320 or WP_001058802.1

155. Phosphatidylcholine:Sterol O-Acyltransferase (HMR_0634), EC 2.3.1.43
   cholesterol + Phosphatidylcholine -> lysophosphatidylcholine + cholesterol ester  (cytosol)
   Genes: WP_000118826.1 or WP_000524970.1 or HMPREF9543_RS09705
   Rhea 21207; KEGG R02114

156. Lysolecithin 2,3-acylmutase (LPCHOL23AM)
   2-Acyl-Sn-Glycero-3-Phosphocholine <-> lysophosphatidylcholine  (cytosol)
   Genes: HMPREF9543_RS15215 or WP_000071134.1

157. anteisoheptadecanoyl-Diacylglycerol kinase (IAHDGK), EC 2.7.1.107
   1,2-Dianteisoheptadecanoyl-sn-glycerol + ATP -> ADP + proton + 1,2-dianteisoheptadecanoyl-sn-glycerol 3-phosphate (14-methyl-hexadecanoyl, anteiso-C17)  (cytosol)
   Genes: HMPREF9543_RS14610 or WP_000002907.1
   MetaNetX MNXR28711

158. anteisopentadecanoyl-Diacylglycerol kinase (IAPDGK), EC 2.7.1.107
   1,2-Dianteisopentadecanoyl-sn-glycerol + ATP -> ADP + proton + 1,2-dianteisopentadecanoyl-sn-glycerol 3-phosphate (12-methyl-tetradecanoyl, anteiso-C15)  (cytosol)
   Genes: HMPREF9543_RS14610 or WP_000002907.1
   MetaNetX MNXR28714

159. isoheptadecanoyl-Diacylglycerol kinase (IHDGK), EC 2.7.1.107
   1,2-Diisoheptadecanoyl-sn-glycerol + ATP -> ADP + proton + 1,2-diisoheptadecanoyl-sn-glycerol 3-phosphate (15-methyl-hexadecanoyl, iso-C17)  (cytosol)
   Genes: HMPREF9543_RS14610 or WP_000002907.1
   MetaNetX MNXR28710

160. isohexadecanoyl-Diacylglycerol kinase (IHXDGK), EC 2.7.1.107
   1,2-Diisohexadecanoyl-sn-glycerol + ATP -> ADP + proton + 1,2-diisohexadecanoyl-sn-glycerol 3-phosphate (14-methyl-pentadecanoyl, iso-C16)  (cytosol)
   Genes: HMPREF9543_RS14610 or WP_000002907.1
   MetaNetX MNXR28715

161. isopentadecanoyl-Diacylglycerol kinase (IPDGK), EC 2.7.1.107
   1,2-Diisopentadecanoyl-sn-glycerol + ATP -> ADP + proton + 1,2-diisopentadecanoyl-sn-glycerol 3-phosphate (13-methyl-tetradecanoyl, iso-C15)  (cytosol)
   Genes: HMPREF9543_RS14610 or WP_000002907.1
   MetaNetX MNXR28713

162. isotetradecanoyl-Diacylglycerol kinase (ITDGK), EC 2.7.1.107
   1,2-Diisotetradecanoyl-sn-glycerol + ATP -> ADP + proton + 1,2-diisotetradecanoyl-sn-glycerol 3-phosphate (12-methyl-tridecanoyl, iso-C14)  (cytosol)
   Genes: WP_000002907.1 or HMPREF9543_RS14610
   MetaNetX MNXR28712

163. Lysophospholipase L1 (2-acylglycerophosphoethanolamine, n-C12:0) (LPLIPAL1E120), EC 3.1.1.5
   1-Acyl-sn-glycero-3-phosphoethanolamine (n-C12:0) + Water -> laurate + sn-Glycero-3-phosphoethanolamine + proton  (cytosol)
   Genes: WP_000487654.1 or HMPREF9543_RS10125
   MetaNetX MNXR94194

164. Glycerophosphodiester phosphodiesterase (Glycerophosphoethanolamine) (GPDDA2), EC 3.1.4.46
   sn-Glycero-3-phosphoethanolamine + Water -> Ethanolamine + Glycerol 3-phosphate + proton  (cytosol)
   Genes: (WP_000779105.1 or WP_000073613.1 or HMPREF9543_RS11030) or HMPREF9543_RS03700
   MetaNetX MNXR2803

165. Lysophospholipase L1 (2-acylglycerophosphoethanolamine, n-C14:0) (LPLIPAL1E140), EC 3.1.1.5
   1-Acyl-sn-glycero-3-phosphoethanolamine (n-C14:0) + Water -> sn-Glycero-3-phosphoethanolamine + proton + tetradecanoate (n-C14:0)  (cytosol)
   Genes: HMPREF9543_RS10125 or WP_000487654.1
   MetaNetX MNXR3277

166. Lysophospholipase L1 (2-acylglycerophosphoethanolamine, n-C14:1) (LPLIPAL1E141), EC 3.1.1.5
   1-Acyl-sn-glycero-3-phosphoethanolamine (n-C14:1) + Water -> sn-Glycero-3-phosphoethanolamine + proton + tetradecenoate (n-C14:1)  (cytosol)
   Genes: WP_000487654.1 or HMPREF9543_RS10125
   MetaNetX MNXR94195

167. Lysophospholipase L1 (2-acylglycerophosphoethanolamine, n-C16:0) (LPLIPAL1E160), EC 3.1.1.5
   1-Acyl-sn-glycero-3-phosphoethanolamine (n-C16:0) + Water -> sn-Glycero-3-phosphoethanolamine + proton + Hexadecanoate (n-C16:0)  (cytosol)
   Genes: HMPREF9543_RS10125 or WP_000487654.1
   MetaNetX MNXR3279

168. Lysophospholipase L1 (2-acylglycerophosphoethanolamine, n-C16:1) (LPLIPAL1E161), EC 3.1.1.5
   1-Acyl-sn-glycero-3-phosphoethanolamine (n-C16:1) + Water -> sn-Glycero-3-phosphoethanolamine + proton + Hexadecenoate (n-C16:1)  (cytosol)
   Genes: HMPREF9543_RS10125 or WP_000487654.1
   MetaNetX MNXR94196

169. Lysophospholipase L1 (2-acylglycerophosphoethanolamine, n-C18:0) (LPLIPAL1E180), EC 3.1.1.5
   1-Acyl-sn-glycero-3-phosphoethanolamine (n-C18:0) + Water -> sn-Glycero-3-phosphoethanolamine + proton + octadecanoate (n-C18:0)  (cytosol)
   Genes: HMPREF9543_RS10125 or WP_000487654.1
   MetaNetX MNXR80382

170. Lysophospholipase L1 (2-acylglycerophosphoethanolamine, n-C18:1) (LPLIPAL1E181), EC 3.1.1.5
   1-Acyl-sn-glycero-3-phosphoethanolamine (n-C18:1) + Water -> sn-Glycero-3-phosphoethanolamine + proton + octadecenoate (n-C18:1)  (cytosol)
   Genes: WP_000487654.1 or HMPREF9543_RS10125
   MetaNetX MNXR80383

171. Lysophospholipase L1 (2-acylglycerophosphoglycerol, n-C12:0) (LPLIPAL1G120), EC 3.1.1.5
   1-Acyl-sn-glycero-3-phosphoglycerol (n-C12:0) + Water -> laurate + Glycerophosphoglycerol + proton  (cytosol)
   Genes: HMPREF9543_RS10125 or WP_000487654.1
   MetaNetX MNXR94197

172. Glycerophosphodiester phosphodiesterase (Glycerophosphoglycerol) (GPDDA4), EC 3.1.4.46
   Glycerophosphoglycerol + Water -> Glycerol 3-phosphate + Glycerol + proton  (cytosol)
   Genes: (HMPREF9543_RS11030 or WP_000073613.1 or WP_000779105.1) or HMPREF9543_RS03700
   MetaNetX MNXR69183

173. Lysophospholipase L1 (2-acylglycerophosphoglycerol, n-C14:0) (LPLIPAL1G140), EC 3.1.1.5
   1-Acyl-sn-glycero-3-phosphoglycerol (n-C14:0) + Water -> Glycerophosphoglycerol + proton + tetradecanoate (n-C14:0)  (cytosol)
   Genes: WP_000487654.1 or HMPREF9543_RS10125
   MetaNetX MNXR94198

174. Lysophospholipase L1 (2-acylglycerophosphoglycerol, n-C14:1) (LPLIPAL1G141), EC 3.1.1.5
   1-Acyl-sn-glycero-3-phosphoglycerol (n-C14:1) + Water -> Glycerophosphoglycerol + proton + tetradecenoate (n-C14:1)  (cytosol)
   Genes: WP_000487654.1 or HMPREF9543_RS10125
   MetaNetX MNXR94199

175. Lysophospholipase L1 (2-acylglycerophosphoglycerol, n-C16:0) (LPLIPAL1G160), EC 3.1.1.5
   1-Acyl-sn-glycero-3-phosphoglycerol (n-C16:0) + Water -> Glycerophosphoglycerol + proton + Hexadecanoate (n-C16:0)  (cytosol)
   Genes: HMPREF9543_RS10125 or WP_000487654.1
   MetaNetX MNXR94200

176. Lysophospholipase L1 (2-acylglycerophosphoglycerol, n-C16:1) (LPLIPAL1G161), EC 3.1.1.5
   1-Acyl-sn-glycero-3-phosphoglycerol (n-C16:1) + Water -> Glycerophosphoglycerol + proton + Hexadecenoate (n-C16:1)  (cytosol)
   Genes: HMPREF9543_RS10125 or WP_000487654.1
   MetaNetX MNXR94201

177. Lysophospholipase L1 (2-acylglycerophosphoglycerol, n-C18:0) (LPLIPAL1G180), EC 3.1.1.5
   1-Acyl-sn-glycero-3-phosphoglycerol (n-C18:0) + Water -> Glycerophosphoglycerol + proton + octadecanoate (n-C18:0)  (cytosol)
   Genes: WP_000487654.1 or HMPREF9543_RS10125
   MetaNetX MNXR94202

178. Lysophospholipase L1 (2-acylglycerophosphoglycerol, n-C18:1) (LPLIPAL1G181), EC 3.1.1.5
   1-Acyl-sn-glycero-3-phosphoglycerol (n-C18:1) + Water -> Glycerophosphoglycerol + proton + octadecenoate (n-C18:1)  (cytosol)
   Genes: WP_000487654.1 or HMPREF9543_RS10125
   MetaNetX MNXR69346

179. Lysophospholipase L2 (2-acylglycerophosphotidate, n-C12:0) (LPLIPAL2A120), EC 3.1.1.5
   2-dodecanoyl-sn-glycerol 3-phosphate + Water -> laurate + Glycerol 3-phosphate + 2 proton  (cytosol)
   Genes: HMPREF9543_RS10125 or WP_000487654.1
   MetaNetX MNXR69347

180. Lysophospholipase L2 (2-acylglycerophosphotidate, n-C14:0) (LPLIPAL2A140), EC 3.1.1.5
   2-tetradecanoyl-sn-glycerol 3-phosphate + Water -> Glycerol 3-phosphate + 2 proton + tetradecanoate (n-C14:0)  (cytosol)
   Genes: WP_000487654.1 or HMPREF9543_RS10125
   MetaNetX MNXR69348

181. Lysophospholipase L2 (2-acylglycerophosphotidate, n-C14:1) (LPLIPAL2A141), EC 3.1.1.5
   2-tetradec-7-enoyl-sn-glycerol 3-phosphate + Water -> Glycerol 3-phosphate + 2 proton + tetradecenoate (n-C14:1)  (cytosol)
   Genes: WP_000487654.1 or HMPREF9543_RS10125
   MetaNetX MNXR69349

182. Lysophospholipase L2 (2-acylglycerophosphotidate, n-C16:0) (LPLIPAL2A160), EC 3.1.1.5
   2-hexadecanoyl-sn-glycerol 3-phosphate + Water -> Glycerol 3-phosphate + 2 proton + Hexadecanoate (n-C16:0)  (cytosol)
   Genes: HMPREF9543_RS10125 or WP_000487654.1
   MetaNetX MNXR83224

183. Lysophospholipase L2 (2-acylglycerophosphotidate, n-C16:1) (LPLIPAL2A161), EC 3.1.1.5
   2-hexadec-9-enoyl-sn-glycerol 3-phosphate + Water -> Glycerol 3-phosphate + 2 proton + Hexadecenoate (n-C16:1)  (cytosol)
   Genes: HMPREF9543_RS10125 or WP_000487654.1
   MetaNetX MNXR80385

184. Lysophospholipase L2 (2-acylglycerophosphotidate, n-C18:0) (LPLIPAL2A180), EC 3.1.1.5
   2-octadecanoyl-sn-glycerol 3-phosphate + Water -> Glycerol 3-phosphate + 2 proton + octadecanoate (n-C18:0)  (cytosol)
   Genes: WP_000487654.1 or HMPREF9543_RS10125
   MetaNetX MNXR83225

185. Lysophospholipase L2 (2-acylglycerophosphotidate, n-C18:1) (LPLIPAL2A181), EC 3.1.1.5
   2-octadec-11-enoyl-sn-glycerol 3-phosphate + Water -> Glycerol 3-phosphate + 2 proton + octadecenoate (n-C18:1)  (cytosol)
   Genes: HMPREF9543_RS10125 or WP_000487654.1
   MetaNetX MNXR69352

186. Lysophospholipase L2 (2-acylglycerophosphoethanolamine, n-C12:0) (LPLIPAL2E120), EC 3.1.1.5
   2-Acyl-sn-glycero-3-phosphoethanolamine (n-C12:0) + Water -> laurate + sn-Glycero-3-phosphoethanolamine + proton  (cytosol)
   Genes: WP_000487654.1 or HMPREF9543_RS10125
   MetaNetX MNXR94217

187. Lysophospholipase L2 (2-acylglycerophosphoethanolamine, n-C14:0) (LPLIPAL2E140), EC 3.1.1.5
   2-Acyl-sn-glycero-3-phosphoethanolamine (n-C14:0) + Water -> sn-Glycero-3-phosphoethanolamine + proton + tetradecanoate (n-C14:0)  (cytosol)
   Genes: HMPREF9543_RS10125 or WP_000487654.1
   MetaNetX MNXR3312

188. Lysophospholipase L2 (2-acylglycerophosphoethanolamine, n-C14:1) (LPLIPAL2E141), EC 3.1.1.5
   2-Acyl-sn-glycero-3-phosphoethanolamine (n-C14:1) + Water -> sn-Glycero-3-phosphoethanolamine + proton + tetradecenoate (n-C14:1)  (cytosol)
   Genes: WP_000487654.1 or HMPREF9543_RS10125
   MetaNetX MNXR94218

189. Lysophospholipase L2 (2-acylglycerophosphoethanolamine, n-C16:0) (LPLIPAL2E160), EC 3.1.1.5
   2-Acyl-sn-glycero-3-phosphoethanolamine (n-C16:0) + Water -> sn-Glycero-3-phosphoethanolamine + proton + Hexadecanoate (n-C16:0)  (cytosol)
   Genes: HMPREF9543_RS10125 or WP_000487654.1
   MetaNetX MNXR69370

190. Lysophospholipase L2 (2-acylglycerophosphoethanolamine, n-C16:1) (LPLIPAL2E161), EC 3.1.1.5
   2-Acyl-sn-glycero-3-phosphoethanolamine (n-C16:1) + Water -> sn-Glycero-3-phosphoethanolamine + proton + Hexadecenoate (n-C16:1)  (cytosol)
   Genes: WP_000487654.1 or HMPREF9543_RS10125
   MetaNetX MNXR94219

191. Lysophospholipase L2 (2-acylglycerophosphoethanolamine, n-C18:0) (LPLIPAL2E180), EC 3.1.1.5
   2-Acyl-sn-glycero-3-phosphoethanolamine (n-C18:0) + Water -> sn-Glycero-3-phosphoethanolamine + proton + octadecanoate (n-C18:0)  (cytosol)
   Genes: WP_000487654.1 or HMPREF9543_RS10125
   MetaNetX MNXR69371

192. Lysophospholipase L2 (2-acylglycerophosphoethanolamine, n-C18:1) (LPLIPAL2E181), EC 3.1.1.5
   2-Acyl-sn-glycero-3-phosphoethanolamine (n-C18:1) + Water -> sn-Glycero-3-phosphoethanolamine + proton + octadecenoate (n-C18:1)  (cytosol)
   Genes: HMPREF9543_RS10125 or WP_000487654.1
   MetaNetX MNXR94220

193. Lysophospholipase L2 (2-acylglycerophosphoglycerol, n-C12:0) (LPLIPAL2G120), EC 3.1.1.5
   2-Acyl-sn-glycero-3-phosphoglycerol (n-C12:0) + Water -> laurate + Glycerophosphoglycerol + proton  (cytosol)
   Genes: HMPREF9543_RS10125 or WP_000487654.1
   MetaNetX MNXR94221

194. Lysophospholipase L2 (2-acylglycerophosphoglycerol, n-C14:0) (LPLIPAL2G140), EC 3.1.1.5
   2-Acyl-sn-glycero-3-phosphoglycerol (n-C14:0) + Water -> Glycerophosphoglycerol + proton + tetradecanoate (n-C14:0)  (cytosol)
   Genes: WP_000487654.1 or HMPREF9543_RS10125
   MetaNetX MNXR94222

195. Lysophospholipase L2 (2-acylglycerophosphoglycerol, n-C14:1) (LPLIPAL2G141), EC 3.1.1.5
   2-Acyl-sn-glycero-3-phosphoglycerol (n-C14:1) + Water -> Glycerophosphoglycerol + proton + tetradecenoate (n-C14:1)  (cytosol)
   Genes: HMPREF9543_RS10125 or WP_000487654.1
   MetaNetX MNXR94223

196. Lysophospholipase L2 (2-acylglycerophosphoglycerol, n-C16:0) (LPLIPAL2G160), EC 3.1.1.5
   2-Acyl-sn-glycero-3-phosphoglycerol (n-C16:0) + Water -> Glycerophosphoglycerol + proton + Hexadecanoate (n-C16:0)  (cytosol)
   Genes: HMPREF9543_RS10125 or WP_000487654.1
   MetaNetX MNXR94224

197. Lysophospholipase L2 (2-acylglycerophosphoglycerol, n-C16:1) (LPLIPAL2G161), EC 3.1.1.5
   2-Acyl-sn-glycero-3-phosphoglycerol (n-C16:1) + Water -> Glycerophosphoglycerol + proton + Hexadecenoate (n-C16:1)  (cytosol)
   Genes: WP_000487654.1 or HMPREF9543_RS10125
   MetaNetX MNXR94225

198. Lysophospholipase L2 (2-acylglycerophosphoglycerol, n-C18:0) (LPLIPAL2G180), EC 3.1.1.5
   2-Acyl-sn-glycero-3-phosphoglycerol (n-C18:0) + Water -> Glycerophosphoglycerol + proton + octadecanoate (n-C18:0)  (cytosol)
   Genes: WP_000487654.1 or HMPREF9543_RS10125
   MetaNetX MNXR94226

199. Lysophospholipase L2 (2-acylglycerophosphoglycerol, n-C18:1) (LPLIPAL2G181), EC 3.1.1.5
   2-Acyl-sn-glycero-3-phosphoglycerol (n-C18:1) + Water -> Glycerophosphoglycerol + proton + octadecenoate (n-C18:1)  (cytosol)
   Genes: WP_000487654.1 or HMPREF9543_RS10125
   MetaNetX MNXR94227

200. Serine-phosphoethanolamine ethanolaminephosphohydrolase (SERPEAPH)
   Water + Serine phosphoethanolamine <-> O-phosphonatoethanaminium(1-) + proton + L-serine  (cytosol)
   Genes: HMPREF9543_RS20650

201. Phosphoethanolamine Cytidyltransferase (PETHCT), EC 2.7.7.14
   CTP + O-phosphonatoethanaminium(1-) + proton -> CDP-ethanolamine(1-) + Diphosphate  (cytosol)
   Genes: HMPREF9543_RS19140
   Rhea 24595; KEGG R02038; MetaNetX MNXR102498

202. Alkyl Acylglycerol Phosphoethanolamine Transferase (AGLPET)
   1-alkyl 2-acylglycerol + CDP-ethanolamine(1-) + proton -> 1-alkyl 2-acylglycerol 3-phosphoethanolamine + CMP + Water  (cytosol)
   Genes: HMPREF9543_RS08920 or WP_000964131.1

203. S-Adenosyl-L-Methionine:Ethanolamine-Phosphate N-Methyltransferase (r0480), EC 2.1.1.103
   S-Adenosyl-L-methionine + O-phosphonatoethanaminium(1-) <-> N-methylethanolaminium phosphate(1-) + S-Adenosyl-L-homocysteine + proton  (cytosol)
   Genes: WP_000138996.1
   KEGG R02037; MetaNetX MNXR105345

204. CTP:N-methylethanolamine-phosphate cytidylyltransferase (MEAPCT)
   N-methylethanolaminium phosphate(1-) + CTP + proton <-> CDP-N-methylethanolamine + Diphosphate  (cytosol)
   Genes: HMPREF9543_RS13620 or WP_000246138.1